L-arginine biosynthesis II (acetyl cycle) in an organism or community that the file does not name
Subsystem of filtered-Reactions.tbl (DriesClose/Validation-PaRMMoSaHN), a genome-scale metabolic model of an organism or community that the file does not name. It holds 10 reactions and 11 genes.

1. hydrogen-carbonate:L-glutamine amido-ligase (ADP-forming, carbamate-phosphorylating), EC 6.3.5.5, 2.7.2.9
   H2O + 2 ATP + L-Glutamine + H2CO3 -> Phosphate + 2 H+ + 2 ADP + L-Glutamate + Carbamoylphosphate  (cytosol)
   Genes: EABAIN_07310 and EABAIN_08630
   KEGG R00575; MetaNetX MNXR96485

2. Acetyl-CoA:L-glutamate N-acetyltransferase, EC 2.3.1.1
   L-Glutamate + Acetyl-CoA -> H+ + CoA + N-Acetyl-L-glutamate  (cytosol)
   Genes: EABAIN_04315
   KEGG R00259; MetaNetX MNXR95259

3. ATP:N-acetyl-L-glutamate 5-phosphotransferase, EC 2.7.2.8
   ATP + N-Acetyl-L-glutamate <-> ADP + n-acetylglutamyl-phosphate  (cytosol)
   Genes: EABAIN_04325
   KEGG R02649; MetaNetX MNXR95256

4. N-acetyl-L-glutamate-5-semialdehyde:NADP+ 5-oxidoreductase (phosphrylating), EC 1.2.1.38
   Phosphate + NADP + 2-Acetamido-5-oxopentanoate <-> H+ + NADPH + n-acetylglutamyl-phosphate  (cytosol)
   Genes: EABAIN_04310
   KEGG R03443; MetaNetX MNXR95530

5. N2-Acetyl-L-ornithine:L-glutamate N-acetyltransferase, EC 2.3.1.35
   L-Glutamate + N-Acetylornithine -> N-Acetyl-L-glutamate + Ornithine  (cytosol)
   Genes: EABAIN_04315
   KEGG R02282; MetaNetX MNXR102221

6. Carbamoyl-phosphate:L-ornithine carbamoyltransferase, EC 2.1.3.3
   Carbamoylphosphate + Ornithine -> Phosphate + H+ + Citrulline  (cytosol)
   Genes: EABAIN_04330 or EABAIN_09205 or EABAIN_11300
   KEGG R01398; MetaNetX MNXR102137

7. L-Citrulline:L-aspartate ligase (AMP-forming), EC 6.3.4.5
   ATP + Citrulline + L-Aspartate -> PPi + 2 H+ + AMP + L-Argininosuccinate  (cytosol)
   Genes: EABAIN_00530
   MetaNetX MNXR95949

8. 2-(Nomega-L-arginino)succinate arginine-lyase (fumarate-forming), EC 4.3.2.1
   L-Argininosuccinate <-> L-Arginine + Fumarate  (cytosol)
   Genes: EABAIN_00535
   MetaNetX MNXR95948

9. N2-Acetyl-L-ornithine:2-oxoglutarate aminotransferase, EC 2.6.1.11, 2.6.1.69
   2-Oxoglutarate + N-Acetylornithine <-> L-Glutamate + 2-Acetamido-5-oxopentanoate  (cytosol)
   Genes: EABAIN_04320
   KEGG R02283; MetaNetX MNXR95388

10. rxn07456, EC 6.3.5.5, 2.7.2.9
   2 ATP + H2CO3 + NH3 -> Phosphate + 2 H+ + 2 ADP + Carbamoylphosphate  (cytosol)
   Genes: EABAIN_07310 and EABAIN_08630
   KEGG R07641; MetaNetX MNXR96486